Path2Models BMID000000140532: beta-Alanine metabolism
Organism: Beijerinckia indica subsp. indica (strain ATCC 9039 / DSM 1715 / NCIB 8712)
10 reactions and 8 genes.
The model assigns no subsystems; reactions are grouped by the KEGG pathway of their KEGG reaction, so a group may be only a fragment of its pathway. Arrows are two-way because the pipeline did not curate directions.

1. 4-aminobutanal:NAD+ 1-oxidoreductase, EC 1.2.1.-, 1.2.1.19, 1.2.1.3
   H2O + 4-ammoniobutanal + NAD(+) ⇌ 2 H(+) + NADH(2-) + 4-aminobutanoate  (intracellular)
   Genes: Bind_2852

2. 3-Oxopropanoate:NAD+ oxidoreductase (decarboxylating, CoA-acetylating), EC 1.2.1.-, 1.2.1.18, 1.2.1.27
   CoA + 3-oxopropanoate + NAD(+) ⇌ NADH(2-) + CO(2) + acetyl-CoA(4-)  (intracellular)
   Genes: Bind_0175 or Bind_0618

3. malonyl-CoA carboxy-lyase (acetyl-CoA-forming), EC 4.1.1.9
   H(+) + malonyl-CoA(5-) ⇌ CO(2) + acetyl-CoA(4-)  (intracellular)
   Genes: Bind_0536

4. 3-Oxopropanoate:NADP+ oxidoreductase (decarboxylating, CoA-acetylating), EC 1.2.1.-, 1.2.1.18
   CO(2) + acetyl-CoA(4-) + NADPH ⇌ CoA + 3-oxopropanoate + NADP(+)  (intracellular)
   Genes: Bind_0175 or Bind_0618

5. L-Alanine:3-oxopropanoate aminotransferase, EC 2.6.1.18
   3-oxopropanoate + L-alanine zwitterion ⇌ beta-alanine zwitterion + pyruvate  (intracellular)
   Genes: Bind_1242

6. (R)-Pantoate:beta-alanine ligase (AMP-forming), EC 6.3.2.1
   H(+) + diphosphate(3-) + AMP + (R)-pantothenate ⇌ beta-alanine zwitterion + ATP + (R)-pantoate  (intracellular)
   Genes: Bind_1321

7. L-aspartate 1-carboxy-lyase (beta-alanine-forming), EC 4.1.1.11, 4.1.1.15
   H(+) + L-aspartate(1-) ⇌ CO(2) + beta-alanine zwitterion  (intracellular)
   Genes: Bind_0514

8. 3-aminopropanal:NAD+ oxidoreductase, EC 1.2.1.-, 1.2.1.19, 1.2.1.3, 1.2.1.5, 1.2.1.8
   H2O + 3-ammoniopropanal + NAD(+) ⇌ 2 H(+) + NADH(2-) + beta-alanine zwitterion  (intracellular)
   Genes: Bind_2852

9. beta-alanine:2-oxoglutarate aminotransferase, EC 2.6.1.19, 2.6.1.55
   3-oxopropanoate + L-glutamate ⇌ beta-alanine zwitterion + 2-oxoglutarate  (intracellular)
   Genes: Bind_1242

10. 3-Hydroxypropionyl-CoA hydro-lyase, EC 4.2.1.116, 4.2.1.17
   H2O + acryloyl-CoA(4-) ⇌ 3-hydroxypropanoyl-CoA(4-)  (intracellular)
   Genes: Bind_0616